Pathway: Metabolic pathways - Pseudomonas oryziphila (part 9 of 10)
KEGG pathway pory01100
Organism: Pseudomonas oryziphila (Prokaryotes > Bacteria > other Gammaproteobacteria > Pseudomonas)
The steps and any description are KEGG's general ones. This genome's genes are matched to them by orthology.

## Further reactions
* dGDP <=> dGMP. ATP + dGMP <=> ADP + dGDP (R02090, EC 2.7.4.8). Catalysed by guanylate kinase: EJA05_27560.
* dCDP <=> dCMP. ATP + dCMP <=> ADP + dCDP (R01665, EC 2.7.4.25). Catalysed by CMP/dCMP kinase: EJA05_07465.
* 4-Methyl-2-oxopentanoate <=> L-Leucine. L-Leucine + H2O + NAD+ <=> 4-Methyl-2-oxopentanoate + Ammonia + NADH + H+ (R01088, EC 1.4.1.9). Catalysed by leucine dehydrogenase: EJA05_04600.
* Links Enzyme N6-(lipoyl)lysine + 4-Methyl-2-oxopentanoate and [Dihydrolipoyllysine-residue (2-methylpropanoyl)transferase] S-(3-methylbutanoyl)dihydrolipoyllysine. 4-Methyl-2-oxopentanoate + Enzyme N6-(lipoyl)lysine <=> [Dihydrolipoyllysine-residue (2-methylpropanoyl)transferase] S-(3-methylbutanoyl)dihydrolipoyllysine + CO2 (R01702, EC 1.2.4.4). Catalysed by 2-oxoisovalerate dehydrogenase E1 component subunit alpha: EJA05_20235; 2-oxoisovalerate dehydrogenase E1 component subunit beta: EJA05_20240.
* GDP-mannose <=> GDP-D-mannuronate. GDP-mannose + H2O + 2 NAD+ <=> GDP-D-mannuronate + 2 NADH + 2 H+ (R00880, EC 1.1.1.132). Catalysed by GDP-mannose 6-dehydrogenase: EJA05_04800.
* GDP-D-mannuronate <=> (beta-D-Mannuronate)n. GDP-D-mannuronate + (beta-D-Mannuronate)n <=> (beta-D-Mannuronate)n + GDP (R08692, EC 2.4.1.33). Catalysed by mannuronan synthase: EJA05_04795; mannuronan synthase: EJA05_04790.
* (beta-D-Mannuronate)n <=> (Alginate)n (R08693, EC 5.1.3.37). Catalysed by mannuronan 5-epimerase: EJA05_04775.
* (Alginate)n <=> Oligouronide with 4-deoxy-alpha-L-erythro-hex-4-enopyranuronosyl group (R03706, EC 4.2.2.3). Catalysed by poly(beta-D-mannuronate) lyase: EJA05_04765.
* L-Alanine <=> D-Alanine (R00401, EC 5.1.1.1). Catalysed by alanine racemase: alr (EJA05_27425).
* (1R,6S)-1,6-Dihydroxycyclohexa-2,4-diene-1-carboxylate <=> Benzoate. Benzoate + NADPH + H+ + Oxygen <=> (1R,6S)-1,6-Dihydroxycyclohexa-2,4-diene-1-carboxylate + NADP+ (R05622, EC 1.14.12.10). Catalysed by benzoate/toluate 1,2-dioxygenase subunit alpha: benA; benzoate/toluate 1,2-dioxygenase subunit beta: benB; benzoate/toluate 1,2-dioxygenase reductase component: EJA05_13825.
* Formate <=> CO2. Formate + NAD+ <=> H+ + CO2 + NADH (R00519, EC 1.17.1.9). Catalysed by formate dehydrogenase major subunit: fdnG (EJA05_02935), EJA05_09730; formate dehydrogenase iron-sulfur subunit: fdxH (EJA05_02940), EJA05_09725; formate dehydrogenase subunit delta: EJA05_09735; formate dehydrogenase subunit gamma: EJA05_02945, EJA05_09720.
* L-Citrulline <=> L-Arginine. L-Arginine + H2O <=> L-Citrulline + Ammonia (R00552, EC 3.5.3.6). Catalysed by arginine deiminase: arcA (EJA05_22565).
* 4-Guanidinobutanamide <=> 4-Guanidinobutanoate. 4-Guanidinobutanamide + H2O <=> 4-Guanidinobutanoate + Ammonia (R03180, EC 3.5.1.4). Catalysed by amidase: EJA05_18110.
* 4-Guanidinobutanoate <=> 4-Aminobutanoate. 4-Guanidinobutanoate + H2O <=> 4-Aminobutanoate + Urea (R01990, EC 3.5.3.7). Catalysed by guanidinobutyrase: speB (EJA05_20620).
* L-Arginine <=> D-Arginine (R00567, EC 5.1.1.10). Catalysed by amino-acid racemase: alr.
* 5-Guanidino-2-oxopentanoate <=> 4-Guanidinobutanal. 5-Guanidino-2-oxopentanoate <=> 4-Guanidinobutanal + CO2 (R03178, EC 4.1.1.75). Catalysed by 5-guanidino-2-oxopentanoate decarboxylase: EJA05_15315.
* 4-Guanidinobutanal <=> 4-Guanidinobutanoate. 4-Guanidinobutanal + NAD+ + H2O <=> 4-Guanidinobutanoate + NADH + H+ (R03177, EC 1.2.1.54). Catalysed by 4-guanidinobutyraldehyde dehydrogenase / NAD-dependent aldehyde dehydrogenase: EJA05_27470.
* L-Arginine <=> 5-Guanidino-2-oxopentanoate. L-Arginine + Pyruvate <=> 5-Guanidino-2-oxopentanoate + L-Alanine (R08197, EC 2.6.1.84). Catalysed by arginine:pyruvate transaminase: EJA05_14670, EJA05_15310.
* Indole <=> L-Tryptophan. L-Serine + Indole <=> L-Tryptophan + H2O (R00674, EC 4.2.1.20). Catalysed by tryptophan synthase alpha chain: EJA05_00195; tryptophan synthase beta chain: trpB.
* 3-Dehydroshikimate <=> Shikimate. Shikimate + PQQ <=> 3-Dehydroshikimate + PQQH2 (R02415, EC 1.1.5.8). Catalysed by quinate dehydrogenase (quinone): EJA05_15760.
* 3-Dehydroshikimate <=> Shikimate. Shikimate + NAD+ <=> 3-Dehydroshikimate + NADH + H+ (R06847, EC 1.1.1.24). Catalysed by quinate/shikimate dehydrogenase (NAD+): EJA05_11990.
* Pyridoxal phosphate <=> Pyridoxamine phosphate. Pyridoxamine phosphate + H2O + Oxygen <=> Pyridoxal phosphate + Ammonia + Hydrogen peroxide (R00277, EC 1.4.3.5). Catalysed by pyridoxamine 5'-phosphate oxidase: pdxH.
* Pyridoxamine phosphate <=> Pyridoxamine. ATP + Pyridoxamine <=> ADP + Pyridoxamine phosphate (R02493, EC 2.7.1.35). Catalysed by pyridoxine kinase: pdxY.
* D-Glucono-1,5-lactone <=> D-Glucose. D-Glucose + Ubiquinone <=> D-Glucono-1,5-lactone + Ubiquinol (R06620, EC 1.1.5.2). Catalysed by quinoprotein glucose dehydrogenase: EJA05_05705.
* D-Gluconic acid <=> 6-Phospho-D-gluconate. ATP + D-Gluconic acid <=> ADP + 6-Phospho-D-gluconate (R01737, EC 2.7.1.12). Catalysed by gluconokinase: EJA05_14605.
* O-Phospho-L-serine <=> L-Cysteine. O-Phospho-L-serine + Hydrogen sulfide <=> L-Cysteine + Orthophosphate (R07274, EC 2.5.1.47). Catalysed by cysteine synthase: cysK.
* Tryptamine <=> Indole-3-acetaldehyde. Tryptamine + H2O + Oxygen <=> Indole-3-acetaldehyde + Ammonia + Hydrogen peroxide (R02173, EC 1.4.3.4). Catalysed by monoamine oxidase: EJA05_25925.
* Thymine <=> Thymidine. Thymidine + Orthophosphate <=> Thymine + 2-Deoxy-D-ribose 1-phosphate (R01570, EC 2.4.2.2). Catalysed by purine/pyrimidine-nucleoside phosphorylase: EJA05_19600.
* dTTP <=> dTMP. dTTP + H2O <=> dTMP + Diphosphate (R11323, EC 3.6.1.9, 3.6.1.-). Catalysed by nucleoside triphosphate diphosphatase: EJA05_06720; nucleoside triphosphate pyrophosphatase: EJA05_22875.
* dTMP <=> Thymine. dTMP + H2O <=> Thymine + 2-Deoxy-D-ribose 1-phosphate (R12956, EC 3.2.2.10). Catalysed by pyrimidine/purine-5'-nucleotide nucleosidase: EJA05_11650.
* Thymidine <=> dTMP. dTMP + H2O <=> Thymidine + Orthophosphate (R01569, EC 3.1.3.5). Catalysed by 5'-nucleotidase: EJA05_15870; 5'/3'-nucleotidase: surE.
* 7,8-Diaminononanoate <=> 8-Amino-7-(carboxyamino)nonanoate. 7,8-Diaminononanoate + CO2 <=> 8-Amino-7-(carboxyamino)nonanoate (R12933, EC 6.3.3.3). Catalysed by dethiobiotin synthetase: bioD.
* 3-Hydroxypimeloyl-CoA <=> 3-Oxopimeloyl-CoA. 3-Hydroxypimeloyl-CoA + NAD+ <=> 3-Oxopimeloyl-CoA + NADH + H+ (R05305, EC 1.1.1.35). Catalysed by 3-hydroxyacyl-CoA dehydrogenase / enoyl-CoA hydratase / 3-hydroxybutyryl-CoA epimerase / enoyl-CoA isomerase: fadB.
* 3-Oxopimeloyl-CoA <=> Glutaryl-CoA. 3-Oxopimeloyl-CoA + CoA <=> Glutaryl-CoA + Acetyl-CoA (R05586, EC 2.3.1.16). Catalysed by acetyl-CoA acyltransferase: fadA.
* Biotin <=> Biotinyl-5'-AMP. ATP + Biotin <=> Diphosphate + Biotinyl-5'-AMP (R01074, EC 6.3.4.15). Catalysed by BirA family transcriptional regulator, biotin operon repressor / biotin---[acetyl-CoA-carboxylase] ligase: birA (EJA05_02440).
* Biotinyl-5'-AMP <=> Holo-[carboxylase]. Biotinyl-5'-AMP + Apo-[carboxylase] <=> AMP + Holo-[carboxylase] (R05145, EC 6.3.4.15). Catalysed by BirA family transcriptional regulator, biotin operon repressor / biotin---[acetyl-CoA-carboxylase] ligase: birA.
* (S)-Allantoin <=> (R)(-)-Allantoin (R03925, EC 5.1.99.3). Catalysed by allantoin racemase: EJA05_08730.
* (S)-Ureidoglycine <=> (S)-Ureidoglycolate. (S)-Ureidoglycine + H2O <=> (S)-Ureidoglycolate + Ammonia (R05554, EC 3.5.3.26). Catalysed by (S)-ureidoglycine aminohydrolase: EJA05_14885.
* (S)-Ureidoglycolate <=> Urea. (S)-Ureidoglycolate <=> Glyoxylate + Urea (R00776, EC 4.3.2.3). Catalysed by ureidoglycolate lyase: EJA05_08870.
* Urea <=> HCO3-. Urea + 2 H2O <=> HCO3- + 2 Ammonia (R13420, EC 3.5.1.5). Catalysed by urease subunit alpha: ureC (EJA05_15830); urease subunit beta: EJA05_15835; urease subunit gamma: EJA05_15840.
* HCO3- <=> CO2. HCO3- + H+ <=> CO2 + H2O (R10092, EC 4.2.1.1). Catalysed by carbonic anhydrase: EJA05_00285, EJA05_10785.
* alpha-Maltose 1-phosphate <=> Amylose. alpha-Maltose 1-phosphate + Amylose(n) <=> Orthophosphate + Amylose(n+2) (R09994, EC 2.4.99.16). Catalysed by starch synthase (maltosyl-transferring): EJA05_10380.
* Starch <=> Dextrin. Starch <=> Dextrin + Maltose (R02112, EC 3.2.1.1). Catalysed by alpha-amylase: EJA05_12095; maltose alpha-D-glucosyltransferase / alpha-amylase: treS (EJA05_10385).
* Maltodextrin <=> Maltose. Maltodextrin + H2O <=> Maltose (R11262, EC 3.2.1.1). Catalysed by alpha-amylase: EJA05_12095; maltose alpha-D-glucosyltransferase / alpha-amylase: treS.
* Maltose <=> alpha,alpha-Trehalose (R01557, EC 5.4.99.16). Catalysed by maltose alpha-D-glucosyltransferase / alpha-amylase: treS.
* Maltose <=> D-Glucose. Amylose + n D-Glucose <=> n Maltose (R05196, EC 2.4.1.25). Catalysed by 4-alpha-glucanotransferase: malQ.
* S-Adenosyl-L-homocysteine <=> S-Inosyl-L-homocysteine. S-Adenosyl-L-homocysteine + H2O <=> S-Inosyl-L-homocysteine + Ammonia (R00193, EC 3.5.4.28). Catalysed by 5-methylthioadenosine/S-adenosylhomocysteine deaminase: EJA05_07435.
* Tetrahydrobiopterin <=> 4a-Hydroxytetrahydrobiopterin. L-Phenylalanine + Tetrahydrobiopterin + Oxygen <=> L-Tyrosine + 4a-Hydroxytetrahydrobiopterin (R07211, EC 1.14.16.1). Catalysed by phenylalanine-4-hydroxylase: EJA05_20420.
* 4a-Hydroxytetrahydrobiopterin <=> Dihydrobiopterin. 4a-Hydroxytetrahydrobiopterin <=> Dihydrobiopterin + H2O (R04734, EC 4.2.1.96). Catalysed by 4a-hydroxytetrahydrobiopterin dehydratase: EJA05_20425.
* Tetrahydrobiopterin <=> 7,8-Dihydrobiopterin. Tetrahydrobiopterin + NADP+ <=> 7,8-Dihydrobiopterin + NADPH + H+ (R11765, EC 1.5.1.3). Catalysed by dihydrofolate reductase: EJA05_26820.
* L-Ornithine <=> L-Proline. L-Ornithine <=> L-Proline + Ammonia (R00671, EC 4.3.1.12). Catalysed by ornithine cyclodeaminase: EJA05_09920.
* O-Acetyl-L-serine <=> S-Sulfo-L-cysteine. O-Acetyl-L-serine + Thiosulfate <=> S-Sulfo-L-cysteine + Acetate (R03132, EC 2.5.1.144). Catalysed by S-sulfo-L-cysteine synthase (O-acetyl-L-serine-dependent): cysM (EJA05_06705).
* Naringenin <=> Naringenin 7-O-beta-D-glucoside. Naringenin 7-O-beta-D-glucoside + H2O <=> Naringenin + beta-D-Glucose (R13081, EC 3.2.1.21). Catalysed by beta-glucosidase: bglX.
* Tyramine <=> 4-Hydroxyphenylacetaldehyde. Tyramine + H2O + Oxygen <=> 4-Hydroxyphenylacetaldehyde + Ammonia + Hydrogen peroxide (R02382, EC 1.4.3.4). Catalysed by monoamine oxidase: EJA05_25925.
* (S)-4-Hydroxymandelonitrile <=> Dhurrin. Dhurrin + H2O <=> (S)-4-Hydroxymandelonitrile + beta-D-Glucose (R10035, EC 3.2.1.21). Catalysed by beta-glucosidase: bglX.
* Reduced FMN <=> FMN. Reduced FMN + NADP+ <=> FMN + NADPH + H+ (R05706, EC 1.5.1.38). Catalysed by FMN reductase: EJA05_01245.
* Reduced FMN <=> Dimethylbenzimidazole. Reduced FMN + Oxygen <=> Dimethylbenzimidazole + D-Erythrose 4-phosphate + H2O (R09083, EC 1.13.11.79). Catalysed by 5,6-dimethylbenzimidazole synthase: bluB (EJA05_06805).
* Reduced FMN <=> Prenylated FMNH2. Dimethylallyl phosphate + Reduced FMN <=> Prenylated FMNH2 + Orthophosphate (R11225, EC 2.5.1.129). Catalysed by flavin prenyltransferase: EJA05_03230.
* 2-Hydroxyhepta-2,4-dienedioate <=> 2,4-Dihydroxyhept-2-enedioate. 2-Hydroxyhepta-2,4-dienedioate + H2O <=> 2,4-Dihydroxyhept-2-enedioate (R06897, EC 4.2.1.-). Catalysed by 2-oxo-hept-3-ene-1,7-dioate hydratase: hpaH (EJA05_13150).
* 2-Oxohept-3-enedioate <=> 2,4-Dihydroxyhept-2-enedioate. 2-Oxohept-3-enedioate + H2O <=> 2,4-Dihydroxyhept-2-enedioate (R04132, EC 4.2.1.-). Catalysed by 2-oxo-hept-3-ene-1,7-dioate hydratase: hpaH.
* Methylamine <=> Formaldehyde. Methylamine + H2O + 2 Amicyanin <=> Formaldehyde + Ammonia + 2 Reduced amicyanin + 2 H+ (R00606, EC 1.4.9.1). Catalysed by quinohemoprotein amine dehydrogenase: peaA (EJA05_14485).
* Formaldehyde <=> Formate. Formaldehyde + NAD+ + H2O <=> Formate + NADH + H+ (R00604, EC 1.2.1.46). Catalysed by glutathione-independent formaldehyde dehydrogenase: fdhA (EJA05_01785).
* S-(Hydroxymethyl)glutathione <=> S-Formylglutathione. S-(Hydroxymethyl)glutathione + NAD+ <=> S-Formylglutathione + NADH + H+ (R06983, EC 1.1.1.284). Catalysed by S-(hydroxymethyl)glutathione dehydrogenase / alcohol dehydrogenase: EJA05_21925.
* S-Formylglutathione <=> Formate. S-Formylglutathione + H2O <=> Formate + Glutathione (R00527, EC 3.1.2.12). Catalysed by S-formylglutathione hydrolase: fghA (EJA05_21920).
* D-Galacturonate <=> D-Galactaro-1,5-lactone. D-Galacturonate + NAD+ <=> D-Galactaro-1,5-lactone + NADH + H+ (R10841, EC 1.1.1.203). Catalysed by uronate dehydrogenase: EJA05_06505.
* Molybdoenzyme molybdenum cofactor <=> Guanylyl molybdenum cofactor. Molybdoenzyme molybdenum cofactor + GTP <=> Guanylyl molybdenum cofactor + Diphosphate (R11581, EC 2.7.7.77). Catalysed by molybdenum cofactor guanylyltransferase: mobA (EJA05_14450).
* Molybdoenzyme molybdenum cofactor <=> Cytidylyl molybdenum cofactor. Molybdoenzyme molybdenum cofactor + CTP <=> Cytidylyl molybdenum cofactor + Diphosphate (R11582, EC 2.7.7.76). Catalysed by molybdenum cofactor cytidylyltransferase: EJA05_13000.
* Dopamine <=> 3,4-Dihydroxyphenylacetaldehyde. Dopamine + H2O + Oxygen <=> 3,4-Dihydroxyphenylacetaldehyde + Ammonia + Hydrogen peroxide (R04300, EC 1.4.3.4). Catalysed by monoamine oxidase: EJA05_25925.
* 3-Methoxytyramine <=> 3-Methoxy-4-hydroxyphenylacetaldehyde. 3-Methoxytyramine + H2O + Oxygen <=> 3-Methoxy-4-hydroxyphenylacetaldehyde + Hydrogen peroxide + Ammonia (R04890, EC 1.4.3.4). Catalysed by monoamine oxidase: EJA05_25925.
* 5-Oxoproline <=> L-Glutamate. ATP + 5-Oxoproline + 2 H2O <=> ADP + Orthophosphate + L-Glutamate (R00251, EC 3.5.2.9). Catalysed by 5-oxoprolinase (ATP-hydrolysing) subunit A: EJA05_07275; 5-oxoprolinase (ATP-hydrolysing) subunit B: pxpB (EJA05_07280); 5-oxoprolinase (ATP-hydrolysing) subunit C: EJA05_07285.
* Propanoate <=> Propanoyl-CoA. ATP + Propanoate + CoA <=> ADP + Orthophosphate + Propanoyl-CoA (R00920, EC 6.2.1.13). Catalysed by acetate---CoA ligase (ADP-forming): EJA05_15320.
* Propanoate <=> Propanoyl-CoA. ATP + Propanoate + CoA <=> AMP + Diphosphate + Propanoyl-CoA (R00925, EC 6.2.1.1, 6.2.1.17). Catalysed by acetyl-CoA synthetase: acs, EJA05_19090; propionyl-CoA synthetase: EJA05_10260.
* myo-Inositol 4-phosphate <=> myo-Inositol. myo-Inositol 4-phosphate + H2O <=> myo-Inositol + Orthophosphate (R01186, EC 3.1.3.25). Catalysed by myo-inositol-1(or 4)-monophosphatase: EJA05_23205.
* Agmatine <=> N-Carbamoylputrescine. Agmatine + H2O <=> N-Carbamoylputrescine + Ammonia (R01416, EC 3.5.3.12). Catalysed by agmatine deiminase: aguA (EJA05_01435), EJA05_04475, EJA05_04490, aguA (EJA05_16610).
* N-Carbamoylputrescine <=> Putrescine. N-Carbamoylputrescine + H2O <=> Putrescine + CO2 + Ammonia (R01152, EC 3.5.1.53). Catalysed by N-carbamoylputrescine amidase: aguB (EJA05_04485).
* 4-Aminobutyraldehyde <=> 4-Aminobutanoate. 4-Aminobutyraldehyde + NADP+ + H2O <=> 4-Aminobutanoate + NADPH + H+ (R01986, EC 1.2.1.3). Catalysed by aldehyde dehydrogenase (NAD+): EJA05_15305.
* 4-Aminobutyraldehyde <=> 4-Aminobutanoate. 4-Aminobutyraldehyde + NAD+ + H2O <=> 4-Aminobutanoate + NADH + H+ (R02549, EC 1.2.1.19, 1.2.1.3, 1.2.1.-). Catalysed by aldehyde dehydrogenase (NAD+): EJA05_15305; aminobutyraldehyde dehydrogenase: EJA05_06065; 4-guanidinobutyraldehyde dehydrogenase / NAD-dependent aldehyde dehydrogenase: EJA05_27470.
* Putrescine <=> 4-Aminobutyraldehyde. Putrescine + Pyruvate <=> 4-Aminobutyraldehyde + L-Alanine (R08714, EC 2.6.1.113). Catalysed by putrescine---pyruvate transaminase: EJA05_01150, EJA05_11970.
* Carboxyspermidine <=> Spermidine. Carboxyspermidine <=> Spermidine + CO2 (R09081, EC 4.1.1.96). Catalysed by carboxynorspermidine decarboxylase: EJA05_18140.
* L-Noradrenaline <=> 3,4-Dihydroxymandelaldehyde. L-Noradrenaline + H2O + Oxygen <=> 3,4-Dihydroxymandelaldehyde + Ammonia + Hydrogen peroxide (R02532, EC 1.4.3.4). Catalysed by monoamine oxidase: EJA05_25925.
* 3,4-Dihydroxymandelaldehyde <=> L-Adrenaline. L-Adrenaline + H2O + Oxygen <=> 3,4-Dihydroxymandelaldehyde + Methylamine + Hydrogen peroxide (R02919, EC 1.4.3.4). Catalysed by monoamine oxidase: EJA05_25925.
* L-Metanephrine <=> 3-Methoxy-4-hydroxyphenylglycolaldehyde. L-Metanephrine + H2O + Oxygen <=> 3-Methoxy-4-hydroxyphenylglycolaldehyde + Hydrogen peroxide + Methylamine (R04894, EC 1.4.3.4). Catalysed by monoamine oxidase: EJA05_25925.
* 3,4-Dihydroxymandelaldehyde <=> 3,4-Dihydroxyphenylethyleneglycol. 3,4-Dihydroxyphenylethyleneglycol + NAD+ <=> 3,4-Dihydroxymandelaldehyde + NADH + H+ (R04880, EC 1.1.1.1). Catalysed by S-(hydroxymethyl)glutathione dehydrogenase / alcohol dehydrogenase: EJA05_21925; alcohol dehydrogenase: EJA05_14525.
* L-Normetanephrine <=> 3-Methoxy-4-hydroxyphenylglycolaldehyde. L-Normetanephrine + H2O + Oxygen <=> 3-Methoxy-4-hydroxyphenylglycolaldehyde + Ammonia + Hydrogen peroxide (R04893, EC 1.4.3.4). Catalysed by monoamine oxidase: EJA05_25925.
* Creatinine <=> N-Methylhydantoin. Creatinine + H2O <=> N-Methylhydantoin + Ammonia (R02922, EC 3.5.4.21). Catalysed by cytosine/creatinine deaminase: EJA05_10800; cytosine/creatinine deaminase: EJA05_12560.
* L-Glutamate 5-semialdehyde <=> L-Glutamate. L-Glutamate 5-semialdehyde + NAD+ + H2O <=> L-Glutamate + NADH + H+ (R00245, EC 1.2.1.88). Catalysed by RHH-type transcriptional regulator, proline utilization regulon repressor / proline dehydrogenase / delta 1-pyrroline-5-carboxylate dehydrogenase: EJA05_25705.
* 3'-Phosphoadenylyl sulfate <=> Adenylyl sulfate. 3'-Phosphoadenylyl sulfate + H2O <=> Adenylyl sulfate + Orthophosphate (R00508, EC 3.1.3.7). Catalysed by 3'(2'), 5'-bisphosphate nucleotidase: cysQ (EJA05_01390).
* sn-Glycerol 3-phosphate <=> Glycerone phosphate. sn-Glycerol 3-phosphate + NAD+ <=> Glycerone phosphate + NADH + H+ (R00842, EC 1.1.1.94). Catalysed by glycerol-3-phosphate dehydrogenase (NAD(P)+): EJA05_19300.
* sn-Glycerol 3-phosphate <=> Glycerone phosphate. sn-Glycerol 3-phosphate + NADP+ <=> Glycerone phosphate + NADPH + H+ (R00844, EC 1.1.1.94). Catalysed by glycerol-3-phosphate dehydrogenase (NAD(P)+): EJA05_19300.
* sn-Glycerol 3-phosphate <=> Glycerol. ATP + Glycerol <=> ADP + sn-Glycerol 3-phosphate (R00847, EC 2.7.1.30). Catalysed by glycerol kinase: glpK (EJA05_05855).
* sn-Glycerol 3-phosphate <=> Glycerone phosphate. sn-Glycerol 3-phosphate + FAD <=> Glycerone phosphate + FADH2 (R00848, EC 1.1.5.3). Catalysed by glycerol-3-phosphate dehydrogenase: EJA05_05845.
* sn-Glycerol 3-phosphate <=> 1-Acyl-sn-glycerol 3-phosphate. Acyl phosphate + sn-Glycerol 3-phosphate <=> 1-Acyl-sn-glycerol 3-phosphate + Orthophosphate (R12241, EC 2.3.1.275). Catalysed by acyl phosphate:glycerol-3-phosphate acyltransferase: plsY (EJA05_02180).
* 1,2-Diacyl-sn-glycerol <=> Phosphatidate. ATP + 1,2-Diacyl-sn-glycerol <=> ADP + Phosphatidate (R02240, EC 2.7.1.107). Catalysed by diacylglycerol kinase (ATP): EJA05_21725.
* 3-(Methylthio)propanoate <=> 1,2-Dihydroxy-5-(methylthio)pent-1-en-3-one. 1,2-Dihydroxy-5-(methylthio)pent-1-en-3-one + Oxygen <=> 3-(Methylthio)propanoate + Formate + CO (R07363, EC 1.13.11.53). Catalysed by 1,2-dihydroxy-3-keto-5-methylthiopentene dioxygenase: EJA05_07715.
* 1-Aminocyclopropane-1-carboxylate <=> 2-Oxobutanoate. 1-Aminocyclopropane-1-carboxylate + H2O <=> 2-Oxobutanoate + Ammonia (R00997, EC 3.5.99.7). Catalysed by 1-aminocyclopropane-1-carboxylate deaminase: EJA05_08440.
* Ethanolamine <=> Acetaldehyde. Ethanolamine <=> Acetaldehyde + Ammonia (R00749, EC 4.3.1.7). Catalysed by ethanolamine ammonia-lyase large subunit: EJA05_03205; ethanolamine ammonia-lyase small subunit: EJA05_03200.
* CDP-diacylglycerol <=> Phosphatidylglycerophosphate. CDP-diacylglycerol + sn-Glycerol 3-phosphate <=> CMP + Phosphatidylglycerophosphate (R01801, EC 2.7.8.5). Catalysed by CDP-diacylglycerol---glycerol-3-phosphate 3-phosphatidyltransferase: pgsA (EJA05_18630).
* Phosphatidylglycerophosphate <=> Phosphatidylglycerol. Phosphatidylglycerophosphate + H2O <=> Phosphatidylglycerol + Orthophosphate (R02029, EC 3.1.3.27). Catalysed by phosphatidylglycerophosphatase A: EJA05_03090.
* Cardiolipin <=> Phosphatidylglycerol. 2 Phosphatidylglycerol <=> Cardiolipin + Glycerol (R07390, EC 2.7.8.-). Catalysed by cardiolipin synthase A/B: clsB (EJA05_15125), cls (EJA05_27935).
* Cardiolipin <=> Phosphatidylglycerol. Phosphatidylglycerol + Phosphatidylethanolamine <=> Cardiolipin + Ethanolamine (R11062, EC 2.7.8.-). Catalysed by cardiolipin synthase C: EJA05_27460.
* D-Glucose 6-phosphate <=> D-Glucose. ATP + D-Glucose <=> ADP + D-Glucose 6-phosphate (R00299, EC 2.7.1.2). Catalysed by glucokinase: EJA05_22510.
* D-Glucose 6-phosphate <=> D-Fructose 6-phosphate (R00771, EC 5.3.1.9). Catalysed by glucose-6-phosphate isomerase: EJA05_03970.
* Glutathione <=> Cys-Gly. Glutathione + H2O <=> Cys-Gly + L-Glutamate (R00494, EC 3.4.19.13). Catalysed by gamma-glutamyltranspeptidase / glutathione hydrolase: ggt (EJA05_24590), ggt (EJA05_26755).
* Cys-Gly <=> Glycine + L-Cysteine. Cys-Gly + H2O <=> L-Cysteine + Glycine (R00899, EC 3.4.11.1, 3.4.11.2). Catalysed by leucyl aminopeptidase: EJA05_22640; aminopeptidase N: pepN (EJA05_08485).
* Glutathione <=> (5-L-Glutamyl)-L-amino acid. Glutathione + L-Amino acid <=> Cys-Gly + (5-L-Glutamyl)-L-amino acid (R01262, EC 2.3.2.2). Catalysed by gamma-glutamyltranspeptidase / glutathione hydrolase: ggt.
* Glutathione <=> R-S-Glutathione. RX + Glutathione <=> Halide + R-S-Glutathione (R03522, EC 2.5.1.18). Catalysed by glutathione S-transferase: EJA05_00755, EJA05_05125, EJA05_06455, EJA05_07660, EJA05_08015, EJA05_12380.
* R-S-Glutathione <=> R-S-Cysteinylglycine. R-S-Glutathione + H2O <=> R-S-Cysteinylglycine + L-Glutamate (R03916, EC 2.3.2.2). Catalysed by gamma-glutamyltranspeptidase / glutathione hydrolase: ggt.
* R-S-Cysteinylglycine <=> S-Substituted L-cysteine. R-S-Cysteinylglycine + H2O <=> S-Substituted L-cysteine + Glycine (R04951, EC 3.4.11.1, 3.4.11.2). Catalysed by leucyl aminopeptidase: EJA05_22640; aminopeptidase N: pepN.
* Glutathione disulfide <=> Glutathione. 2 Glutathione + NADP+ <=> Glutathione disulfide + NADPH + H+ (R00115, EC 1.8.1.7). Catalysed by glutathione reductase (NADPH): EJA05_18570.
* Glutathione <=> 5-Oxoproline + Cys-Gly. Glutathione <=> Cys-Gly + 5-Oxoproline (R11861, EC 4.3.2.7). Catalysed by glutathione-specific gamma-glutamylcyclotransferase: EJA05_01000.
* Glutathione disulfide <=> Glutathione. Hydrogen peroxide + 2 Glutathione <=> Glutathione disulfide + 2 H2O (R00274, EC 1.11.1.9). Catalysed by glutathione peroxidase: EJA05_06860, EJA05_07945, EJA05_23820.
* L-Fuculose 1-phosphate <=> Glycerone phosphate. L-Fuculose 1-phosphate <=> Glycerone phosphate + (S)-Lactaldehyde (R02262, EC 4.1.2.17). Catalysed by L-fuculose-phosphate aldolase: EJA05_12515.
* L-Fucose <=> L-Fucono-1,5-lactone. L-Fucose + NAD+ <=> L-Fucono-1,5-lactone + NADH + H+ (R08926, EC 1.1.1.122). Catalysed by D-threo-aldose 1-dehydrogenase: EJA05_13325.
* Nitroalkane <=> Nitrite. Ethylnitronate + Oxygen + Reduced FMN <=> Acetaldehyde + Nitrite + FMN + H2O (R00025, EC 1.13.12.16). Catalysed by nitronate monooxygenase: EJA05_02370, EJA05_17010.
* Peptide <=> L-Proline. Peptide + H2O <=> L-Proline + Peptide (R00135, EC 3.4.11.5). Catalysed by proline iminopeptidase: pip (EJA05_26150).
* (R)-Malate <=> Pyruvate. (R)-Malate + NAD+ <=> Pyruvate + CO2 + NADH + H+ (R00215, EC 1.1.1.83). Catalysed by tartrate dehydrogenase/decarboxylase / D-malate dehydrogenase: EJA05_15685.
* 4-Hydroxy-2-oxoglutarate <=> Glyoxylate. 4-Hydroxy-2-oxoglutarate <=> Pyruvate + Glyoxylate (R00470, EC 4.1.3.42). Catalysed by 2-dehydro-3-deoxyphosphogluconate aldolase / (4S)-4-hydroxy-2-oxoglutarate aldolase: EJA05_22440.
* L-Asparagine <=> L-Aspartate. L-Asparagine + H2O <=> L-Aspartate + Ammonia (R00485, EC 3.5.1.1, 3.5.1.38). Catalysed by L-asparaginase: EJA05_02970; glutamin-(asparagin-)ase: EJA05_18500.
* L-Asparagine <=> L-Aspartate. ATP + L-Aspartate + L-Glutamine + H2O <=> AMP + Diphosphate + L-Asparagine + L-Glutamate (R00578, EC 6.3.5.4). Catalysed by asparagine synthase (glutamine-hydrolysing): EJA05_07360.
* ITP <=> IMP. ITP + H2O <=> IMP + Diphosphate (R00720, EC 3.6.1.66). Catalysed by XTP/dITP diphosphohydrolase: rdgB; nucleoside triphosphate diphosphatase: EJA05_06720.
* ITP <=> IDP. ATP + IDP <=> ADP + ITP (R00722, EC 2.7.4.6). Catalysed by nucleoside-diphosphate kinase: EJA05_14140, EJA05_23150.
* Ethanol <=> Acetaldehyde. Ethanol + NADP+ <=> Acetaldehyde + NADPH + H+ (R00746, EC 1.1.1.2). Catalysed by alcohol dehydrogenase (NADP+): EJA05_16215.
* Ethanol <=> Acetaldehyde. Ethanol + NAD+ <=> Acetaldehyde + NADH + H+ (R00754, EC 1.1.1.1). Catalysed by S-(hydroxymethyl)glutathione dehydrogenase / alcohol dehydrogenase: EJA05_21925; alcohol dehydrogenase: EJA05_14525.
* D-Ribose <=> D-Ribose 5-phosphate. ATP + D-Ribose <=> ADP + D-Ribose 5-phosphate (R01051, EC 2.7.1.15). Catalysed by ribokinase: rbsK (EJA05_18475).
* ADP-ribose <=> D-Ribose 5-phosphate. ADP-ribose + H2O <=> AMP + D-Ribose 5-phosphate (R01054, EC 3.6.1.13, 3.6.1.-). Catalysed by ADP-ribose diphosphatase: EJA05_25590; ADP compounds hydrolase: nudE (EJA05_01385).
* O-Acetyl-L-homoserine <=> L-Homocysteine. O-Acetyl-L-homoserine + Hydrogen sulfide <=> L-Homocysteine + Acetate (R01287, EC 2.5.1.49). Catalysed by O-acetylhomoserine (thiol)-lyase: EJA05_18315.
* 2-Oxosuccinamate <=> Oxaloacetate. 2-Oxosuccinamate + H2O <=> Oxaloacetate + Ammonia (R00348, EC 3.5.1.3). Catalysed by omega-amidase: EJA05_23100.
* 5-Methylcytosine <=> Thymine. 5-Methylcytosine + H2O <=> Thymine + Ammonia (R01411, EC 3.5.4.1). Catalysed by cytosine/creatinine deaminase: EJA05_10800; cytosine/creatinine deaminase: EJA05_12560.
* Cob(I)alamin <=> Cobamide coenzyme. ATP + Cob(I)alamin <=> Triphosphate + Cobamide coenzyme (R01492, EC 2.5.1.17). Catalysed by cob(I)alamin adenosyltransferase: EJA05_05135; cob(I)alamin adenosyltransferase: cobO.
* 2-Amino-2-deoxy-D-gluconate <=> 2-Dehydro-3-deoxy-D-gluconate. 2-Amino-2-deoxy-D-gluconate <=> 2-Dehydro-3-deoxy-D-gluconate + Ammonia (R01544, EC 4.3.1.9). Catalysed by glucosaminate ammonia-lyase: trxB (EJA05_23790).
* Deoxycytidine <=> dCMP. dCMP + H2O <=> Deoxycytidine + Orthophosphate (R01664, EC 3.1.3.5). Catalysed by 5'-nucleotidase: EJA05_15870; 5'/3'-nucleotidase: surE.
* Pyridoxal <=> Pyridoxamine. Pyridoxamine + H2O + Oxygen <=> Pyridoxal + Ammonia + Hydrogen peroxide (R01710, EC 1.4.3.5). Catalysed by pyridoxamine 5'-phosphate oxidase: pdxH.
* Pyridoxal <=> Pyridoxine. Pyridoxine + Oxygen <=> Pyridoxal + Hydrogen peroxide (R01711, EC 1.4.3.5). Catalysed by pyridoxamine 5'-phosphate oxidase: pdxH.
* (R)-S-Lactoylglutathione <=> (R)-Lactate. (R)-S-Lactoylglutathione + H2O <=> Glutathione + (R)-Lactate (R01736, EC 3.1.2.6). Catalysed by hydroxyacylglutathione hydrolase: gloB (EJA05_19155), EJA05_23845.
* 2-Keto-D-gluconic acid <=> D-Gluconic acid. D-Gluconic acid + NADP+ <=> 2-Keto-D-gluconic acid + NADPH + H+ (R01739, EC 1.1.1.215). Catalysed by glyoxylate/hydroxypyruvate/2-ketogluconate reductase: EJA05_04680.
* O-Acetyl-L-homoserine <=> L-Homoserine. Acetyl-CoA + L-Homoserine <=> CoA + O-Acetyl-L-homoserine (R01776, EC 2.3.1.31). Catalysed by homoserine O-acetyltransferase/O-succinyltransferase: EJA05_26610.
* Quinate <=> 3-Dehydroquinate. Quinate + NAD+ <=> 3-Dehydroquinate + NADH + H+ (R01872, EC 1.1.1.24). Catalysed by quinate/shikimate dehydrogenase (NAD+): EJA05_11990.
